Methionine and cysteine metabolism in Streptococcus pneumoniae GA17545
Subsystem of AGORA2 Streptococcus pneumoniae GA17545, a genome-scale metabolic model of Streptococcus pneumoniae GA17545, version 2.01. It holds 17 reactions and 19 genes.

- 5 Methyltetrahydropteroyltri L glutamate + S-Adenosyl-L-homocysteine + H+ ⇌ S-Adenosyl-L-methionine + Tetrahydropteroyltri L glutamate in the cytosol. Methyltransferase (EC 2.1.1.-), encoded by CN08_RS05780. MetaNetX MNXR29256.
- S-Adenosyl-L-homocysteine + H2O ⇌ Adenine + S-Ribosyl-L-homocysteine in the cytosol. S-adenosylhomocysteine nucleosidase reversible (EC 3.2.2.9), encoded by CN08_RS07695 and CN08_RS07695. MetaNetX MNXR579.
- S-Ribosyl-L-homocysteine → 4,5-dihydroxy-2,3-pentanedione + L-homocysteine in the cytosol. S-ribosylhomocysteine cleavage enzyme (EC 4.4.1.21), encoded by CN08_RS04645. MetaNetX MNXR4623.
- L-homocysteine + L-serine → L-cystathionine + H2O in the cytosol. Cystathionine Beta-Synthase (EC 4.2.1.22), encoded by 886289.3.2166_5.peg. Rhea 10115; KEGG R01290; MetaNetX MNXR97019.
- L-cystathionine + H2O → L-homocysteine + Ammonium + Pyruvate in the cytosol. cystathionine b-lyase (EC 4.4.1.8), encoded by 886289.3.1470_18.peg or 886289.3.645_18.peg. MetaNetX MNXR93712.
- 5 Methyltetrahydropteroyltri L glutamate + L-homocysteine → L-methionine + Tetrahydropteroyltri L glutamate in the cytosol. 5 methyltetrahydropteroyltriglutamate homocysteine S methyltransferase (EC 2.1.1.14), encoded by 886289.3.560_18.peg. MetaNetX MNXR7613.
- ATP + H2O + L-methionine → S-Adenosyl-L-methionine + phosphate + Diphosphate in the cytosol. Methionine Adenosyltransferase (EC 2.5.1.6), encoded by CN08_RS06555. Rhea 21083; KEGG R00177; MetaNetX MNXR101407.
- L-Methionine Sulfoxide + Reduced thioredoxin ⇌ H2O + L-methionine + Oxidized thioredoxin in the cytosol. L-methionine-S-oxide reductase, reversible (EC 1.8.4.13, 1.8.4.14), encoded by CN08_RS09320 or CN08_RS06100. MetaNetX MNXR83306.
- O-Acetyl-L-serine + Reduced thioredoxin + thiosulfate(2-) ⇌ Acetate + L-cysteine + H+ + Sulfite + Oxidized thioredoxin in the cytosol. cysteine synthase (Thiosulfate) (EC 2.5.1.47), encoded by CN08_RS13595. MetaNetX MNXR82091.
- L-cysteine + H2O → Hydrogen sulfide + Ammonium + Pyruvate in the cytosol. Cysteine Desulfhydrase (EC 4.4.1.1), encoded by CN08_RS06165. MetaNetX MNXR82085.
- O-Acetyl-L-serine + Hydrogen sulfide → Acetate + L-cysteine + H+ in the cytosol. cysteine synthase (EC 2.5.1.47), encoded by 886289.3.2166_5.peg. MetaNetX MNXR30965.
- O-Acetyl-L-homoserine + L-cysteine → Acetate + L-cystathionine + H+ in the cytosol. O-Acetyl-L-homoserine succinate-lyase (adding cysteine) (EC 2.5.1.48), encoded by 886289.3.1471.peg. MetaNetX MNXR79604.
- L-cysteine + O-Succinyl-L-homoserine ⇌ L-cystathionine + H+ + Succinate in the cytosol. O-succinylhomoserine lyase reversible (EC 4.2.99.9), encoded by CN08_RS10095. MetaNetX MNXR15065.
- H2O + O-Succinyl-L-homoserine ⇌ 2-Oxobutanoate + H+ + Ammonium + Succinate in the cytosol. O-succinylhomoserine lyase (elimination), reversible (EC 4.2.99.9), encoded by CN08_RS10095. MetaNetX MNXR84197.
- L-homoserine + Succinyl-CoA → CoA + O-Succinyl-L-homoserine in the cytosol. homoserine O-succinyltransferase (EC 2.3.1.46), encoded by 886289.3.1525.peg. MetaNetX MNXR3051.
- Acetyl-CoA + L-serine → O-Acetyl-L-serine + CoA in the cytosol. Serine acetyltransferase (EC 2.3.1.30), encoded by 886289.3.2041_3.peg or 886289.3.563_1.peg. MetaNetX MNXR4808.
- L-serine → Ammonium + Pyruvate in the cytosol. L-Serine Ammonia-Lyase Ec:4.3.1.17, encoded by CN08_RS03620 and CN08_RS03625. MetaNetX MNXR84190.

Genes: CN08_RS05780, CN08_RS07695, CN08_RS06165, 886289.3.2166_5.peg, CN08_RS13595, 886289.3.1470_18.peg, 886289.3.645_18.peg, 886289.3.1525.peg, CN08_RS06555, 886289.3.1471.peg, CN08_RS09320, CN08_RS06100, 886289.3.560_18.peg, CN08_RS04645, 886289.3.2041_3.peg, 886289.3.563_1.peg, CN08_RS10095, CN08_RS03620, CN08_RS03625